Transport, periplasmatic in Escherichia coli PA23 (part 6 of 6)
Subsystem of AGORA2 Escherichia coli PA23, a genome-scale metabolic model of Escherichia coli PA23, version 2.01. It holds 1129 reactions.

953. Glucuronate transport in via proton symport SCH 57871 Glucuronide, periplasmatic (SCH_57871_GLCt2pp)
   H+ [periplasm] + SCH 57871 Glucuronide [periplasm] → H+ [cytosol] + SCH 57871 Glucuronide [cytosol]

954. beta-glucuronidase reaction product export SCH 57871, periplasmatic (SCH_57871tepp)
   SCH 57871 [cytosol] → SCH 57871 [periplasm]

955. SCH 57871 diffusion extracellular to periplasm (SCH_57871tex)
   SCH 57871 [extracellular space] ⇌ SCH 57871 [periplasm]

956. selenite diffusion extracellular to periplasm (SELNItex)
   selenite [extracellular space] ⇌ selenite [periplasm]

957. selenate diffusion extracellular to periplasm (SELtex)
   selenate [extracellular space] ⇌ selenate [periplasm]

958. D-serine diffusion extracellular to periplasm (SER_Dtex)
   D-serine [extracellular space] ⇌ D-serine [periplasm]

959. d_Serine transport via proton symport, periplasmatic (DSERt2rpp)
   H+ [periplasm] + D-serine [periplasm] ⇌ H+ [cytosol] + D-serine [cytosol]

960. L-serine diffusion extracellular to periplasm (SER_Ltex)
   L-serine [extracellular space] ⇌ L-serine [periplasm]

961. Major Facilitator (Mfs) Tcdb:2.A.18.8.1, periplasmatic (r2471pp)
   H+ [periplasm] + L-serine [periplasm] → H+ [cytosol] + L-serine [cytosol]

962. Major Facilitator (Mfs) Tcdb:2.A.1.44.1, periplasmatic (r2526pp)
   L-serine [periplasm] ⇌ L-serine [cytosol]

963. Nw 1689 Acyl Glucuronide diffusion extracellular to periplasm (SFND_1689_GLCtex)
   Nw 1689 Acyl Glucuronide [extracellular space] ⇌ Nw 1689 Acyl Glucuronide [periplasm]

964. Glucuronate transport in via proton symport Nw 1689 Acyl Glucuronide, periplasmatic (SFND_1689_GLCt2pp)
   H+ [periplasm] + Nw 1689 Acyl Glucuronide [periplasm] → H+ [cytosol] + Nw 1689 Acyl Glucuronide [cytosol]

965. beta-glucuronidase reaction product export Nw 1689 (N-Dealkylated Safinamide), periplasmatic (SFND_1689tepp)
   Nw 1689 (N-Dealkylated Safinamide) [cytosol] → Nw 1689 (N-Dealkylated Safinamide) [periplasm]

966. Nw 1689 (N-Dealkylated Safinamide) diffusion extracellular to periplasm (SFND_1689tex)
   Nw 1689 (N-Dealkylated Safinamide) [extracellular space] ⇌ Nw 1689 (N-Dealkylated Safinamide) [periplasm]

967. Sulfathiazole Glucuronide diffusion extracellular to periplasm (SFTZ_GLCtex)
   Sulfathiazole Glucuronide [extracellular space] ⇌ Sulfathiazole Glucuronide [periplasm]

968. Glucuronate transport in via proton symport Sulfathiazole Glucuronide, periplasmatic (SFTZ_GLCt2pp)
   H+ [periplasm] + Sulfathiazole Glucuronide [periplasm] → H+ [cytosol] + Sulfathiazole Glucuronide [cytosol]

969. beta-glucuronidase reaction product export Sulfathiazole, periplasmatic (SFTZtepp)
   Sulfathiazole [cytosol] → Sulfathiazole [periplasm]

970. Sulfathiazole diffusion extracellular to periplasm (SFTZtex)
   Sulfathiazole [extracellular space] ⇌ Sulfathiazole [periplasm]

971. Siroheme diffusion extracellular to periplasm (SHEMEtex)
   Siroheme [extracellular space] ⇌ Siroheme [periplasm]

972. Siroheme transport via ABC system, periplasmatic (SHEMEabcpp)
   ATP [cytosol] + H2O [cytosol] + Siroheme [periplasm] → ADP [cytosol] + H+ [cytosol] + phosphate [cytosol] + Siroheme [cytosol]

973. simvastatin-acyl-glucuronide diffusion extracellular to periplasm (SIMVGLUCtex)
   simvastatin-acyl-glucuronide [extracellular space] ⇌ simvastatin-acyl-glucuronide [periplasm]

974. Glucuronate transport in via proton symport simvastatin-acyl-glucuronide, periplasmatic (SIMVGLUCt2pp)
   H+ [periplasm] + simvastatin-acyl-glucuronide [periplasm] → H+ [cytosol] + simvastatin-acyl-glucuronide [cytosol]

975. 2-Sulfamoylacetylphenol Glucuronide diffusion extracellular to periplasm (SMAP_GLCtex)
   2-Sulfamoylacetylphenol Glucuronide [extracellular space] ⇌ 2-Sulfamoylacetylphenol Glucuronide [periplasm]

976. Glucuronate transport in via proton symport 2-Sulfamoylacetylphenol Glucuronide, periplasmatic (SMAP_GLCt2pp)
   H+ [periplasm] + 2-Sulfamoylacetylphenol Glucuronide [periplasm] → H+ [cytosol] + 2-Sulfamoylacetylphenol Glucuronide [cytosol]

977. beta-glucuronidase reaction product export 2-Sulfamoylacetylphenol, periplasmatic (SMAPtepp)
   2-Sulfamoylacetylphenol [cytosol] → 2-Sulfamoylacetylphenol [periplasm]

978. 2-Sulfamoylacetylphenol diffusion extracellular to periplasm (SMAPtex)
   2-Sulfamoylacetylphenol [extracellular space] ⇌ 2-Sulfamoylacetylphenol [periplasm]

979. beta-glucuronidase reaction product export simvastatin dihydroxy acid form, periplasmatic (SMVACIDtepp)
   simvastatin dihydroxy acid form [cytosol] → simvastatin dihydroxy acid form [periplasm]

980. simvastatin dihydroxy acid form diffusion extracellular to periplasm (SMVACIDtex)
   simvastatin dihydroxy acid form [extracellular space] ⇌ simvastatin dihydroxy acid form [periplasm]

981. SN38 glucuronide diffusion extracellular to periplasm (SN38Gtex)
   SN38 glucuronide [extracellular space] ⇌ SN38 glucuronide [periplasm]

982. Glucuronate transport in via proton symport SN38 glucuronide, periplasmatic (SN38Gt2pp)
   H+ [periplasm] + SN38 glucuronide [periplasm] → H+ [cytosol] + SN38 glucuronide [cytosol]

983. beta-glucuronidase reaction product export SN-38 (active metabolite of irinotecan), periplasmatic (SN38tepp)
   SN-38 [cytosol] → SN-38 [periplasm]

984. SN-38 diffusion extracellular to periplasm (SN38tex)
   SN-38 [extracellular space] ⇌ SN-38 [periplasm]

985. sulfate diffusion extracellular to periplasm (SO4tex)
   sulfate [extracellular space] ⇌ sulfate [periplasm]

986. sulfate transport in via proton symport, periplasmatic (SO4t2pp)
   H+ [periplasm] + sulfate [periplasm] ⇌ H+ [cytosol] + sulfate [cytosol]

987. sulfate transport via ABC system, periplasmatic (SULabcpp), EC 3.6.3.25
   ATP [cytosol] + H2O [cytosol] + sulfate [periplasm] → ADP [cytosol] + H+ [cytosol] + phosphate [cytosol] + sulfate [cytosol]

988. Spermidine diffusion extracellular to periplasm (SPMDtex)
   Spermidine [extracellular space] ⇌ Spermidine [periplasm]

989. spermidine transport via ABC system, periplasmatic (SPMDabcpp), EC 3.6.3.31
   ATP [cytosol] + H2O [cytosol] + Spermidine [periplasm] → ADP [cytosol] + H+ [cytosol] + phosphate [cytosol] + Spermidine [cytosol]

990. Sulfinpyrazone Glucuronide diffusion extracellular to periplasm (SPZ_GLCtex)
   Sulfinpyrazone Glucuronide [extracellular space] ⇌ Sulfinpyrazone Glucuronide [periplasm]

991. Glucuronate transport in via proton symport Sulfinpyrazone Glucuronide, periplasmatic (SPZ_GLCt2pp)
   H+ [periplasm] + Sulfinpyrazone Glucuronide [periplasm] → H+ [cytosol] + Sulfinpyrazone Glucuronide [cytosol]

992. Sulfinpyrazone Sulfone Glucuronide diffusion extracellular to periplasm (SPZ_SFN_GLCtex)
   Sulfinpyrazone Sulfone Glucuronide [extracellular space] ⇌ Sulfinpyrazone Sulfone Glucuronide [periplasm]

993. Glucuronate transport in via proton symport Sulfinpyrazone Sulfone Glucuronide, periplasmatic (SPZ_SFN_GLCt2pp)
   H+ [periplasm] + Sulfinpyrazone Sulfone Glucuronide [periplasm] → H+ [cytosol] + Sulfinpyrazone Sulfone Glucuronide [cytosol]

994. beta-glucuronidase reaction product export Sulfinpyrazone Sulfone, periplasmatic (SPZ_SFNtepp)
   Sulfinpyrazone Sulfone [cytosol] → Sulfinpyrazone Sulfone [periplasm]

995. Sulfinpyrazone Sulfone diffusion extracellular to periplasm (SPZ_SFNtex)
   Sulfinpyrazone Sulfone [extracellular space] ⇌ Sulfinpyrazone Sulfone [periplasm]

996. beta-glucuronidase reaction product export Sulfinpyrazone, periplasmatic (SPZtepp)
   Sulfinpyrazone [cytosol] → Sulfinpyrazone [periplasm]

997. Sulfinpyrazone diffusion extracellular to periplasm (SPZtex)
   Sulfinpyrazone [extracellular space] ⇌ Sulfinpyrazone [periplasm]

998. Sitagliptin M3 (Ether Glucuronide Conjugate Of A Hydroxylated Derivative) diffusion extracellular to periplasm (STG_M3tex)
   Sitagliptin M3 (Ether Glucuronide Conjugate Of A Hydroxylated Derivative) [extracellular space] ⇌ Sitagliptin M3 (Ether Glucuronide Conjugate Of A Hydroxylated Derivative) [periplasm]

999. Glucuronate transport in via proton symport Sitagliptin M3 (Ether Glucuronide Conjugate Of A Hydroxylated Derivative), periplasm... <Preview truncated at 128 characters> (STG_M3t2pp)
   H+ [periplasm] + Sitagliptin M3 (Ether Glucuronide Conjugate Of A Hydroxylated Derivative) [periplasm] → H+ [cytosol] + Sitagliptin M3 (Ether Glucuronide Conjugate Of A Hydroxylated Derivative) [cytosol]

1000. Sitagliptin M4 (N-Carbomyl Glucuronide Conjugate) diffusion extracellular to periplasm (STG_M4tex)
   Sitagliptin M4 (N-Carbomyl Glucuronide Conjugate) [extracellular space] ⇌ Sitagliptin M4 (N-Carbomyl Glucuronide Conjugate) [periplasm]

1001. Glucuronate transport in via proton symport Sitagliptin M4 (N-Carbomyl Glucuronide Conjugate), periplasmatic (STG_M4t2pp)
   H+ [periplasm] + Sitagliptin M4 (N-Carbomyl Glucuronide Conjugate) [periplasm] → H+ [cytosol] + Sitagliptin M4 (N-Carbomyl Glucuronide Conjugate) [cytosol]

1002. beta-glucuronidase reaction product export Sitagliptin, periplasmatic (STGtepp)
   Sitagliptin [cytosol] → Sitagliptin [periplasm]

1003. Sitagliptin diffusion extracellular to periplasm (STGtex)
   Sitagliptin [extracellular space] ⇌ Sitagliptin [periplasm]

1004. Sucrose diffusion extracellular to periplasm (SUCRtex)
   Sucrose [extracellular space] ⇌ Sucrose [periplasm]

1005. sucrose transport via PEP:Pyr PTS, periplasmatic (SUCptspp)
   Phosphoenolpyruvate [cytosol] + Sucrose [periplasm] → Pyruvate [cytosol] + Sucrose 6-phosphate [cytosol]

1006. sulfoacetate diffusion extracellular to periplasm (SULFACtex)
   sulfoacetate [extracellular space] ⇌ sulfoacetate [periplasm]

1007. sulfoacetate transport via ABC system, periplasmatic (SULFACabcpp)
   ATP [cytosol] + H2O [cytosol] + sulfoacetate [periplasm] → ADP [cytosol] + H+ [cytosol] + phosphate [cytosol] + sulfoacetate [cytosol]

1008. S-4-Hydroxywarfarin Glucuronate diffusion extracellular to periplasm (S_4OH_WARF_GLCtex)
   S-4-Hydroxywarfarin Glucuronate [extracellular space] ⇌ S-4-Hydroxywarfarin Glucuronate [periplasm]

1009. Glucuronate transport in via proton symport S-4-Hydroxywarfarin Glucuronate, periplasmatic (S_4OH_WARF_GLCt2pp)
   S-4-Hydroxywarfarin Glucuronate [periplasm] + H+ [periplasm] → S-4-Hydroxywarfarin Glucuronate [cytosol] + H+ [cytosol]

1010. beta-glucuronidase reaction product export S-4-Hydroxywarfarin, periplasmatic (S_4OH_WARFtepp)
   S-4-Hydroxywarfarin [cytosol] → S-4-Hydroxywarfarin [periplasm]

1011. S-4-Hydroxywarfarin diffusion extracellular to periplasm (S_4OH_WARFtex)
   S-4-Hydroxywarfarin [extracellular space] ⇌ S-4-Hydroxywarfarin [periplasm]

1012. S-6-Hydroxywarfarin Glucuronate diffusion extracellular to periplasm (S_6OH_WARF_GLCtex)
   S-6-Hydroxywarfarin Glucuronate [extracellular space] ⇌ S-6-Hydroxywarfarin Glucuronate [periplasm]

1013. Glucuronate transport in via proton symport S-6-Hydroxywarfarin Glucuronate, periplasmatic (S_6OH_WARF_GLCt2pp)
   S-6-Hydroxywarfarin Glucuronate [periplasm] + H+ [periplasm] → S-6-Hydroxywarfarin Glucuronate [cytosol] + H+ [cytosol]

1014. beta-glucuronidase reaction product export S-6-Hydroxywarfarin, periplasmatic (S_6OH_WARFtepp)
   S-6-Hydroxywarfarin [cytosol] → S-6-Hydroxywarfarin [periplasm]

1015. S-6-Hydroxywarfarin diffusion extracellular to periplasm (S_6OH_WARFtex)
   S-6-Hydroxywarfarin [extracellular space] ⇌ S-6-Hydroxywarfarin [periplasm]

1016. D-Tagaturonate diffusion extracellular to periplasm (TAGURtex)
   D-Tagaturonate [extracellular space] ⇌ D-Tagaturonate [periplasm]

1017. D-Tagaturonate transport via ABC system, periplasmatic (TAGURabcpp)
   ATP [cytosol] + H2O [cytosol] + D-Tagaturonate [periplasm] → ADP [cytosol] + H+ [cytosol] + phosphate [cytosol] + D-Tagaturonate [cytosol]

1018. N-(2-Methyl-3-Chlorophenyl)-Anthranilic Acid diffusion extracellular to periplasm (TATtex)
   N-(2-Methyl-3-Chlorophenyl)-Anthranilic Acid [extracellular space] ⇌ N-(2-Methyl-3-Chlorophenyl)-Anthranilic Acid [periplasm]

1019. Glucuronate transport in via proton symport N-(2-Methyl-3-Chlorophenyl)-Anthranilic Acid, periplasmatic (TATt2pp)
   H+ [periplasm] + N-(2-Methyl-3-Chlorophenyl)-Anthranilic Acid [periplasm] → H+ [cytosol] + N-(2-Methyl-3-Chlorophenyl)-Anthranilic Acid [cytosol]

1020. Taurine diffusion extracellular to periplasm (TAURtex)
   Taurine [extracellular space] ⇌ Taurine [periplasm]

1021. taurine transport via ABC system, periplasmatic (TAURabcpp), EC 3.6.3.36
   ATP [cytosol] + H2O [cytosol] + Taurine [periplasm] → ADP [cytosol] + H+ [cytosol] + phosphate [cytosol] + Taurine [cytosol]

1022. Troglitazone Glucuronide diffusion extracellular to periplasm (TGZ_GLCtex)
   Troglitazone Glucuronide [extracellular space] ⇌ Troglitazone Glucuronide [periplasm]

1023. Glucuronate transport in via proton symport Troglitazone Glucuronide, periplasmatic (TGZ_GLCt2pp)
   H+ [periplasm] + Troglitazone Glucuronide [periplasm] → H+ [cytosol] + Troglitazone Glucuronide [cytosol]

1024. beta-glucuronidase reaction product export Troglitazone, periplasmatic (TGZtepp)
   Troglitazone [cytosol] → Troglitazone [periplasm]

1025. Troglitazone diffusion extracellular to periplasm (TGZtex)
   Troglitazone [extracellular space] ⇌ Troglitazone [periplasm]

1026. Tetrahydrofolate secretion, periplasmatic (THFtepp)
   5,6,7,8-Tetrahydrofolate [cytosol] → 5,6,7,8-Tetrahydrofolate [periplasm]

1027. 5,6,7,8-Tetrahydrofolate diffusion extracellular to periplasm (THFtex)
   5,6,7,8-Tetrahydrofolate [extracellular space] ⇌ 5,6,7,8-Tetrahydrofolate [periplasm]

1028. Thiamin diffusion extracellular to periplasm (THMtex)
   Thiamin [extracellular space] ⇌ Thiamin [periplasm]

1029. thiamine transport via ABC system, periplasmatic (THMabcpp)
   ATP [cytosol] + H2O [cytosol] + Thiamin [periplasm] → ADP [cytosol] + H+ [cytosol] + phosphate [cytosol] + Thiamin [cytosol]

1030. Thiamine export via diffusion, periplasmatic (THMtepp)
   Thiamin [cytosol] → Thiamin [periplasm]

1031. L-threonine diffusion extracellular to periplasm (THR_Ltex)
   L-threonine [extracellular space] ⇌ L-threonine [periplasm]

1032. L-threonine reversible transport via proton symport, periplasmatic (THRt2rpp)
   H+ [periplasm] + L-threonine [periplasm] ⇌ H+ [cytosol] + L-threonine [cytosol]

1033. beta-glucuronidase reaction product export thiomethyl-sulphoxide-conjugate-acetaminophen, periplasmatic (THSACMPtepp)
   thiomethyl-sulphoxide-conjugate-acetaminophen [cytosol] → thiomethyl-sulphoxide-conjugate-acetaminophen [periplasm]

1034. thiomethyl-sulphoxide-conjugate-acetaminophen diffusion extracellular to periplasm (THSACMPtex)
   thiomethyl-sulphoxide-conjugate-acetaminophen [extracellular space] ⇌ thiomethyl-sulphoxide-conjugate-acetaminophen [periplasm]

1035. Thymidine diffusion extracellular to periplasm (THYMDtex)
   Thymidine [extracellular space] ⇌ Thymidine [periplasm]

1036. Thymidine Transport in via Proton Symport Reversible, periplasmatic (THMDt2rpp)
   H+ [periplasm] + Thymidine [periplasm] ⇌ H+ [cytosol] + Thymidine [cytosol]

1037. Thymidine Transport in via Sodium Symport, periplasmatic (THMDt4pp)
   Sodium [periplasm] + Thymidine [periplasm] → Sodium [cytosol] + Thymidine [cytosol]

1038. beta-glucuronidase reaction product export Tolfenamic Acid 1A, periplasmatic (TLF_A_1Atepp)
   Tolfenamic Acid 1A [cytosol] → Tolfenamic Acid 1A [periplasm]

1039. Tolfenamic Acid 1A diffusion extracellular to periplasm (TLF_A_1Atex)
   Tolfenamic Acid 1A [extracellular space] ⇌ Tolfenamic Acid 1A [periplasm]

1040. beta-glucuronidase reaction product export Tolfenamic Acid 1B, periplasmatic (TLF_A_1Btepp)
   Tolfenamic Acid 1B [cytosol] → Tolfenamic Acid 1B [periplasm]

1041. Tolfenamic Acid 1B diffusion extracellular to periplasm (TLF_A_1Btex)
   Tolfenamic Acid 1B [extracellular space] ⇌ Tolfenamic Acid 1B [periplasm]

1042. beta-glucuronidase reaction product export Tolfenamic Acid 1X, periplasmatic (TLF_A_1Xtepp)
   Tolfenamic Acid 1X [cytosol] → Tolfenamic Acid 1X [periplasm]

1043. Tolfenamic Acid 1X diffusion extracellular to periplasm (TLF_A_1Xtex)
   Tolfenamic Acid 1X [extracellular space] ⇌ Tolfenamic Acid 1X [periplasm]

1044. beta-glucuronidase reaction product export Tolfenamic Acid 2A, periplasmatic (TLF_A_2Atepp)
   Tolfenamic Acid 2A [cytosol] → Tolfenamic Acid 2A [periplasm]

1045. Tolfenamic Acid 2A diffusion extracellular to periplasm (TLF_A_2Atex)
   Tolfenamic Acid 2A [extracellular space] ⇌ Tolfenamic Acid 2A [periplasm]

1046. beta-glucuronidase reaction product export Tolfenamic Acid 2, periplasmatic (TLF_A_2tepp)
   Tolfenamic Acid 2 [cytosol] → Tolfenamic Acid 2 [periplasm]

1047. Tolfenamic Acid 2 diffusion extracellular to periplasm (TLF_A_2tex)
   Tolfenamic Acid 2 [extracellular space] ⇌ Tolfenamic Acid 2 [periplasm]

1048. beta-glucuronidase reaction product export Tolfenamic Acid 3, periplasmatic (TLF_A_3tepp)
   Tolfenamic Acid 3 [cytosol] → Tolfenamic Acid 3 [periplasm]

1049. Tolfenamic Acid 3 diffusion extracellular to periplasm (TLF_A_3tex)
   Tolfenamic Acid 3 [extracellular space] ⇌ Tolfenamic Acid 3 [periplasm]

1050. beta-glucuronidase reaction product export Tolfenamic Acid 4, periplasmatic (TLF_A_4tepp)
   Tolfenamic Acid 4 [cytosol] → Tolfenamic Acid 4 [periplasm]

1051. Tolfenamic Acid 4 diffusion extracellular to periplasm (TLF_A_4tex)
   Tolfenamic Acid 4 [extracellular space] ⇌ Tolfenamic Acid 4 [periplasm]

1052. N-(2-Hydroxymethyl-3-Chlorophenyl)-Anthranilic Acid  diffusion extracellular to periplasm (TLF_A_M1tex)
   N-(2-Hydroxymethyl-3-Chlorophenyl)-Anthranilic Acid [extracellular space] ⇌ N-(2-Hydroxymethyl-3-Chlorophenyl)-Anthranilic Acid [periplasm]

1053. Glucuronate transport in via proton symport N-(2-Hydroxymethyl-3-Chlorophenyl)-Anthranilic Acid, periplasmatic (TLF_A_M1t2pp)
   H+ [periplasm] + N-(2-Hydroxymethyl-3-Chlorophenyl)-Anthranilic Acid [periplasm] → H+ [cytosol] + N-(2-Hydroxymethyl-3-Chlorophenyl)-Anthranilic Acid [cytosol]

1054. N-(2-Hydroxymethyl-3-Chloro-4-Hydroxyphenyl)-Anthranilic Acid  diffusion extracellular to periplasm (TLF_A_M2tex)
   N-(2-Hydroxymethyl-3-Chloro-4-Hydroxyphenyl)-Anthranilic Acid [extracellular space] ⇌ N-(2-Hydroxymethyl-3-Chloro-4-Hydroxyphenyl)-Anthranilic Acid [periplasm]

1055. Glucuronate transport in via proton symport N-(2-Hydroxymethyl-3-Chloro-4-Hydroxyphenyl)-Anthranilic Acid, periplasmatic (TLF_A_M2t2pp)
   H+ [periplasm] + N-(2-Hydroxymethyl-3-Chloro-4-Hydroxyphenyl)-Anthranilic Acid [periplasm] → H+ [cytosol] + N-(2-Hydroxymethyl-3-Chloro-4-Hydroxyphenyl)-Anthranilic Acid [cytosol]

1056. N-(2-Formyl-3-Chlorophenyl) Anthranilic Acid  diffusion extracellular to periplasm (TLF_A_M3tex)
   N-(2-Formyl-3-Chlorophenyl) Anthranilic Acid [extracellular space] ⇌ N-(2-Formyl-3-Chlorophenyl) Anthranilic Acid [periplasm]

1057. Glucuronate transport in via proton symport N-(2-Formyl-3-Chlorophenyl) Anthranilic Acid, periplasmatic (TLF_A_M3t2pp)
   H+ [periplasm] + N-(2-Formyl-3-Chlorophenyl) Anthranilic Acid [periplasm] → H+ [cytosol] + N-(2-Formyl-3-Chlorophenyl) Anthranilic Acid [cytosol]

1058. Tolfenamic Acid M4A diffusion extracellular to periplasm (TLF_A_M4Atex)
   Tolfenamic Acid M4A [extracellular space] ⇌ Tolfenamic Acid M4A [periplasm]

1059. Glucuronate transport in via proton symport Tolfenamic Acid M4A, periplasmatic (TLF_A_M4At2pp)
   H+ [periplasm] + Tolfenamic Acid M4A [periplasm] → H+ [cytosol] + Tolfenamic Acid M4A [cytosol]

1060. N-(2-Methyl-3- Chloro-4-Hydroxyphenyl)-Anthranilic Acid  diffusion extracellular to periplasm (TLF_A_M4tex)
   N-(2-Methyl-3- Chloro-4-Hydroxyphenyl)-Anthranilic Acid [extracellular space] ⇌ N-(2-Methyl-3- Chloro-4-Hydroxyphenyl)-Anthranilic Acid [periplasm]

1061. Glucuronate transport in via proton symport N-(2-Methyl-3- Chloro-4-Hydroxyphenyl)-Anthranilic Acid, periplasmatic (TLF_A_M4t2pp)
   H+ [periplasm] + N-(2-Methyl-3- Chloro-4-Hydroxyphenyl)-Anthranilic Acid [periplasm] → H+ [cytosol] + N-(2-Methyl-3- Chloro-4-Hydroxyphenyl)-Anthranilic Acid [cytosol]

1062. Tolfenamic Acid M5A diffusion extracellular to periplasm (TLF_A_M5Atex)
   Tolfenamic Acid M5A [extracellular space] ⇌ Tolfenamic Acid M5A [periplasm]

1063. Glucuronate transport in via proton symport Tolfenamic Acid M5A, periplasmatic (TLF_A_M5At2pp)
   H+ [periplasm] + Tolfenamic Acid M5A [periplasm] → H+ [cytosol] + Tolfenamic Acid M5A [cytosol]

1064. Tolfenamic Acid M5B diffusion extracellular to periplasm (TLF_A_M5Btex)
   Tolfenamic Acid M5B [extracellular space] ⇌ Tolfenamic Acid M5B [periplasm]

1065. Glucuronate transport in via proton symport Tolfenamic Acid M5B, periplasmatic (TLF_A_M5Bt2pp)
   H+ [periplasm] + Tolfenamic Acid M5B [periplasm] → H+ [cytosol] + Tolfenamic Acid M5B [cytosol]

1066. N-(2-Methyl-3-Chloro-5-Hydroxyphenyl)-Anthranilic Acid  diffusion extracellular to periplasm (TLF_A_M5tex)
   N-(2-Methyl-3-Chloro-5-Hydroxyphenyl)-Anthranilic Acid [extracellular space] ⇌ N-(2-Methyl-3-Chloro-5-Hydroxyphenyl)-Anthranilic Acid [periplasm]

1067. Glucuronate transport in via proton symport N-(2-Methyl-3-Chloro-5-Hydroxyphenyl)-Anthranilic Acid, periplasmatic (TLF_A_M5t2pp)
   H+ [periplasm] + N-(2-Methyl-3-Chloro-5-Hydroxyphenyl)-Anthranilic Acid [periplasm] → H+ [cytosol] + N-(2-Methyl-3-Chloro-5-Hydroxyphenyl)-Anthranilic Acid [cytosol]

1068. beta-glucuronidase reaction product export N-(2-Methyl-3-Chloro-5-Hydroxyphenyl)-Anthranilic Acid, periplasmatic (TLF_A_M5tepp)
   N-(2-Methyl-3-Chloro-5-Hydroxyphenyl)-Anthranilic Acid [cytosol] → N-(2-Methyl-3-Chloro-5-Hydroxyphenyl)-Anthranilic Acid [periplasm]

1069. N-(2-Carboxy-3-Chlorophenyl)-Anthranilic Acid  diffusion extracellular to periplasm (TLF_A_M6tex)
   N-(2-Carboxy-3-Chlorophenyl)-Anthranilic Acid [extracellular space] ⇌ N-(2-Carboxy-3-Chlorophenyl)-Anthranilic Acid [periplasm]

1070. Glucuronate transport in via proton symport N-(2-Carboxy-3-Chlorophenyl)-Anthranilic Acid, periplasmatic (TLF_A_M6t2pp)
   H+ [periplasm] + N-(2-Carboxy-3-Chlorophenyl)-Anthranilic Acid [periplasm] → H+ [cytosol] + N-(2-Carboxy-3-Chlorophenyl)-Anthranilic Acid [cytosol]

1071. N-(2-Methyl-3-Chloro-4-Metoxyphenyl)-Anthranilic Acid  diffusion extracellular to periplasm (TLF_A_M9tex)
   N-(2-Methyl-3-Chloro-4-Metoxyphenyl)-Anthranilic Acid [extracellular space] ⇌ N-(2-Methyl-3-Chloro-4-Metoxyphenyl)-Anthranilic Acid [periplasm]

1072. Glucuronate transport in via proton symport N-(2-Methyl-3-Chloro-4-Metoxyphenyl)-Anthranilic Acid, periplasmatic (TLF_A_M9t2pp)
   H+ [periplasm] + N-(2-Methyl-3-Chloro-4-Metoxyphenyl)-Anthranilic Acid [periplasm] → H+ [cytosol] + N-(2-Methyl-3-Chloro-4-Metoxyphenyl)-Anthranilic Acid [cytosol]

1073. beta-glucuronidase reaction product export Tolfenamic Acid, periplasmatic (TLF_Atepp)
   Tolfenamic Acid [cytosol] → Tolfenamic Acid [periplasm]

1074. Tolfenamic Acid diffusion extracellular to periplasm (TLF_Atex)
   Tolfenamic Acid [extracellular space] ⇌ Tolfenamic Acid [periplasm]

1075. Telmisartan Glucuronide diffusion extracellular to periplasm (TLMS_GLCtex)
   Telmisartan Glucuronide [extracellular space] ⇌ Telmisartan Glucuronide [periplasm]

1076. Glucuronate transport in via proton symport Telmisartan Glucuronide, periplasmatic (TLMS_GLCt2pp)
   H+ [periplasm] + Telmisartan Glucuronide [periplasm] → H+ [cytosol] + Telmisartan Glucuronide [cytosol]

1077. beta-glucuronidase reaction product export Telmisartan, periplasmatic (TLMStepp)
   Telmisartan [cytosol] → Telmisartan [periplasm]

1078. Telmisartan diffusion extracellular to periplasm (TLMStex)
   Telmisartan [extracellular space] ⇌ Telmisartan [periplasm]

1079. beta-glucuronidase reaction product export thiomethyl-conjugate-acetaminophen, periplasmatic (TMACMPtepp)
   thiomethyl-conjugate-acetaminophen [cytosol] → thiomethyl-conjugate-acetaminophen [periplasm]

1080. thiomethyl-conjugate-acetaminophen diffusion extracellular to periplasm (TMACMPtex)
   thiomethyl-conjugate-acetaminophen [extracellular space] ⇌ thiomethyl-conjugate-acetaminophen [periplasm]

1081. Trimethylamine N-oxide diffusion extracellular to periplasm (TMAOtex)
   Trimethylamine N-oxide [extracellular space] ⇌ Trimethylamine N-oxide [periplasm]

1082. trimethylamine diffusion extracellular to periplasm (TMAtex)
   trimethylamine [extracellular space] ⇌ trimethylamine [periplasm]

1083. Tolcapone N-Acetyl Amino Glucuronide diffusion extracellular to periplasm (TOLCP_AC_GLCtex)
   Tolcapone N-Acetyl Amino Glucuronide [extracellular space] ⇌ Tolcapone N-Acetyl Amino Glucuronide [periplasm]

1084. Glucuronate transport in via proton symport Tolcapone N-Acetyl Amino Glucuronide, periplasmatic (TOLCP_AC_GLCt2pp)
   H+ [periplasm] + Tolcapone N-Acetyl Amino Glucuronide [periplasm] → H+ [cytosol] + Tolcapone N-Acetyl Amino Glucuronide [cytosol]

1085. beta-glucuronidase reaction product export Tolcapone N-Acetyl Amino Metabolite, periplasmatic (TOLCP_ACtepp)
   Tolcapone N-Acetyl Amino Metabolite [cytosol] → Tolcapone N-Acetyl Amino Metabolite [periplasm]

1086. Tolcapone N-Acetyl Amino Metabolite diffusion extracellular to periplasm (TOLCP_ACtex)
   Tolcapone N-Acetyl Amino Metabolite [extracellular space] ⇌ Tolcapone N-Acetyl Amino Metabolite [periplasm]

1087. Tolcapone Amine Glucuronide diffusion extracellular to periplasm (TOLCP_AM_GLCtex)
   Tolcapone Amine Glucuronide [extracellular space] ⇌ Tolcapone Amine Glucuronide [periplasm]

1088. Glucuronate transport in via proton symport Tolcapone Amine Glucuronide, periplasmatic (TOLCP_AM_GLCt2pp)
   H+ [periplasm] + Tolcapone Amine Glucuronide [periplasm] → H+ [cytosol] + Tolcapone Amine Glucuronide [cytosol]

1089. beta-glucuronidase reaction product export Tolcapone Amine Derivative, periplasmatic (TOLCP_AMtepp)
   Tolcapone Amine Derivative [cytosol] → Tolcapone Amine Derivative [periplasm]

1090. Tolcapone Amine Derivative diffusion extracellular to periplasm (TOLCP_AMtex)
   Tolcapone Amine Derivative [extracellular space] ⇌ Tolcapone Amine Derivative [periplasm]

1091. Tolcapone 3-Beta-D-Glucuronide diffusion extracellular to periplasm (TOLCP_GLCtex)
   Tolcapone 3-Beta-D-Glucuronide [extracellular space] ⇌ Tolcapone 3-Beta-D-Glucuronide [periplasm]

1092. Glucuronate transport in via proton symport Tolcapone 3-Beta-D-Glucuronide, periplasmatic (TOLCP_GLCt2pp)
   H+ [periplasm] + Tolcapone 3-Beta-D-Glucuronide [periplasm] → H+ [cytosol] + Tolcapone 3-Beta-D-Glucuronide [cytosol]

1093. beta-glucuronidase reaction product export Tolcapone?Ñ?è, periplasmatic (TOLCPtepp)
   Tolcapone [cytosol] → Tolcapone [periplasm]

1094. Tolcapone?Ñ?è diffusion extracellular to periplasm (TOLCPtex)
   Tolcapone [extracellular space] ⇌ Tolcapone [periplasm]

1095. beta-glucuronidase reaction product export Tempol Hydroxylamine, periplasmatic (TPNOHtepp)
   Tempol Hydroxylamine [cytosol] → Tempol Hydroxylamine [periplasm]

1096. Tempol Hydroxylamine diffusion extracellular to periplasm (TPNOHtex)
   Tempol Hydroxylamine [extracellular space] ⇌ Tempol Hydroxylamine [periplasm]

1097. Tempol 1-O-Glucuronide And 4-O-Glucoside diffusion extracellular to periplasm (TPNO_1GLC_4Gtex)
   Tempol 1-O-Glucuronide And 4-O-Glucoside [extracellular space] ⇌ Tempol 1-O-Glucuronide And 4-O-Glucoside [periplasm]

1098. Glucuronate transport in via proton symport Tempol 1-O-Glucuronide And 4-O-Glucoside, periplasmatic (TPNO_1GLC_4Gt2pp)
   H+ [periplasm] + Tempol 1-O-Glucuronide And 4-O-Glucoside [periplasm] → H+ [cytosol] + Tempol 1-O-Glucuronide And 4-O-Glucoside [cytosol]

1099. Tempol 4-O-Glucuronide diffusion extracellular to periplasm (TPNO_4GLCtex)
   Tempol 4-O-Glucuronide [extracellular space] ⇌ Tempol 4-O-Glucuronide [periplasm]

1100. Glucuronate transport in via proton symport Tempol 4-O-Glucuronide, periplasmatic (TPNO_4GLCt2pp)
   H+ [periplasm] + Tempol 4-O-Glucuronide [periplasm] → H+ [cytosol] + Tempol 4-O-Glucuronide [cytosol]

1101. beta-glucuronidase reaction product export Tempol 4-O-Glucoside, periplasmatic (TPNO_4Gtepp)
   Tempol 4-O-Glucoside [cytosol] → Tempol 4-O-Glucoside [periplasm]

1102. Tempol 4-O-Glucoside diffusion extracellular to periplasm (TPNO_4Gtex)
   Tempol 4-O-Glucoside [extracellular space] ⇌ Tempol 4-O-Glucoside [periplasm]

1103. Trehalose diffusion extracellular to periplasm (TREtex)
   Trehalose [extracellular space] ⇌ Trehalose [periplasm]

1104. trehalose transport via PEP:Pyr PTS, periplasmatic (TREptspp), EC 2.7.1.69
   Phosphoenolpyruvate [cytosol] + Trehalose [periplasm] → Pyruvate [cytosol] + alpha,alpha-Trehalose 6-phosphate [cytosol]

1105. L-tryptophan diffusion extracellular to periplasm (TRP_Ltex)
   L-tryptophan [extracellular space] ⇌ L-tryptophan [periplasm]

1106. L-tryptophan reversible transport via proton symport, periplasmatic (TRPt2rpp)
   H+ [periplasm] + L-tryptophan [periplasm] ⇌ H+ [cytosol] + L-tryptophan [cytosol]

1107. thiomethyl-sulphoxide-acetaminophen-glucuronide diffusion extracellular to periplasm (TSACMGLUCtex)
   thiomethyl-sulphoxide-acetaminophen-glucuronide [extracellular space] ⇌ thiomethyl-sulphoxide-acetaminophen-glucuronide [periplasm]

1108. Glucuronate transport in via proton symport thiomethyl-sulphoxide-acetaminophen-glucuronide, periplasmatic (TSACMGLUCt2pp)
   H+ [periplasm] + thiomethyl-sulphoxide-acetaminophen-glucuronide [periplasm] → H+ [cytosol] + thiomethyl-sulphoxide-acetaminophen-glucuronide [cytosol]

1109. thiosulfate(2-) diffusion extracellular to periplasm (TSULtex)
   thiosulfate(2-) [extracellular space] ⇌ thiosulfate(2-) [periplasm]

1110. thiosulfate transport via ABC system, periplasmatic (TSULabcpp), EC 3.6.3.25
   ATP [cytosol] + H2O [cytosol] + thiosulfate(2-) [periplasm] → ADP [cytosol] + H+ [cytosol] + phosphate [cytosol] + thiosulfate(2-) [cytosol]

1111. tetradecanoate (n-C14:0) diffusion extracellular to periplasm (TTDCAtex)
   tetradecanoate (n-C14:0) [extracellular space] ⇌ tetradecanoate (n-C14:0) [periplasm]

1112. Tetradecanoate transport via proton symport, periplasmatic (TTDCAt2pp)
   H+ [periplasm] + tetradecanoate (n-C14:0) [periplasm] → H+ [cytosol] + tetradecanoate (n-C14:0) [cytosol]

1113. L-tyrosine diffusion extracellular to periplasm (TYR_Ltex)
   L-tyrosine [extracellular space] ⇌ L-tyrosine [periplasm]

1114. L-tyrosine reversible transport via proton symport, periplasmatic (TYRt2rpp)
   H+ [periplasm] + L-tyrosine [periplasm] ⇌ H+ [cytosol] + L-tyrosine [cytosol]

1115. uracil diffusion extracellular to periplasm (URAtex)
   uracil [extracellular space] ⇌ uracil [periplasm]

1116. uracil transport in via proton symport, periplasmatic (URAt2pp)
   H+ [periplasm] + uracil [periplasm] → H+ [cytosol] + uracil [cytosol]

1117. Uridine diffusion extracellular to periplasm (URItex)
   Uridine [extracellular space] ⇌ Uridine [periplasm]

1118. Uridine Transport in via Proton Symport Reversible, periplasmatic (URIt2rpp)
   H+ [periplasm] + Uridine [periplasm] ⇌ H+ [cytosol] + Uridine [cytosol]

1119. Uridine Transport in via Sodium Symport, periplasmatic (URIt4pp)
   Sodium [periplasm] + Uridine [periplasm] → Sodium [cytosol] + Uridine [cytosol]

1120. L-valine diffusion extracellular to periplasm (VAL_Ltex)
   L-valine [extracellular space] ⇌ L-valine [periplasm]

1121. L-valine transport via ABC system, periplasmatic (VALabcpp)
   ATP [cytosol] + H2O [cytosol] + L-valine [periplasm] → ADP [cytosol] + H+ [cytosol] + phosphate [cytosol] + L-valine [cytosol]

1122. L-valine reversible transport via proton symport, periplasmatic (VALt2rpp)
   H+ [periplasm] + L-valine [periplasm] ⇌ H+ [cytosol] + L-valine [cytosol]

1123. Xanthine diffusion extracellular to periplasm (XANtex)
   Xanthine [extracellular space] ⇌ Xanthine [periplasm]

1124. xanthine transport in via proton symport, periplasmatic (XANt2pp)
   H+ [periplasm] + Xanthine [periplasm] → H+ [cytosol] + Xanthine [cytosol]

1125. aldehydo-D-xylose diffusion extracellular to periplasm (XYL_Dtex)
   aldehydo-D-xylose [extracellular space] ⇌ aldehydo-D-xylose [periplasm]

1126. D-xylose transport via ABC system, periplasmatic (XYLabcpp)
   ATP [cytosol] + H2O [cytosol] + aldehydo-D-xylose [periplasm] → ADP [cytosol] + H+ [cytosol] + phosphate [cytosol] + aldehydo-D-xylose [cytosol]

1127. D-Xylose Reversible Transport, periplasmatic (XYLtpp)
   aldehydo-D-xylose [periplasm] ⇌ aldehydo-D-xylose [cytosol]

1128. Zinc diffusion extracellular to periplasm (ZN2tex)
   Zinc [extracellular space] ⇌ Zinc [periplasm]

1129. zinc transport via ABC system, periplasmatic (ZNabcpp), EC 3.6.3.5
   ATP [cytosol] + H2O [cytosol] + Zinc [periplasm] → ADP [cytosol] + H+ [cytosol] + phosphate [cytosol] + Zinc [cytosol]